AGORA2 Helicobacter pylori GAMchJs117Ai: Biotin metabolism
Organism: Helicobacter pylori GAMchJs117Ai
8 reactions and 7 genes.
Reactions are grouped by the subsystem they have in other AGORA2 strains.

1. 8-amino-7-oxononanoate synthase, EC 2.3.1.47
   L-alanine + H+ + Pimeloyl-CoA ⇌ 8-Amino-7-oxononanoate + CO2 + CoA  (cytoplasm)

2. adenosylmethionine-8-amino-7-oxononanoate transaminase, EC 2.6.1.62
   8-Amino-7-oxononanoate + S-Adenosyl-L-methionine ⇌ S-Adenosyl-4-methylthio-2-oxobutanoate + 7,8-Diaminononanoate  (cytoplasm)
   Genes: 1159061.3.238.peg

3. dethiobiotin synthase, EC 6.3.3.3
   ATP + CO2 + 7,8-Diaminononanoate → ADP + Dethiobiotin + 3 H+ + phosphate  (cytoplasm)
   Genes: 1159061.3.615.peg

4. Biotin synthase, EC 2.8.1.6
   S-Adenosyl-L-methionine + Dethiobiotin + Sulfur → Biotin + 5-Deoxyadenosine + H+ + L-methionine  (cytoplasm)
   Genes: 1159061.3.662.peg

5. Biotin sulfoxide reductase, EC 1.-.-.-
   d-biotin d-sulfoxide + H+ + NADH → Biotin + H2O + NAD+  (cytoplasm)
   Genes: HMPREF1433_RS07210

6. Biotin sulfoxide reductase, EC 1.-.-.-
   d-biotin d-sulfoxide + H+ + NADPH → Biotin + H2O + NADP+  (cytoplasm)
   Genes: HMPREF1433_RS07210

7. biotin-carboxyl-carrier-protein:carbon-dioxide ligase (ADP-forming)
   Holocarboxylase (biotin covalent bound to Lys residue of apoC) + ATP + Bicarbonate → ADP + Carboxybiotin-carboxyl-carrier protein + H+ + phosphate  (cytoplasm)
   Genes: HMPREF1433_RS01365 and unknown gene and HMPREF1433_RS01360 and unknown gene

8. Malonyl-CoA methyltransferase BioC, EC 2.1.1.197
   S-Adenosyl-L-methionine + Malonyl-CoA → S-Adenosyl-L-homocysteine + Malonyl-CoA methyl ester  (cytoplasm)
   Genes: 1159061.3.1522_2.peg

Genes: 1159061.3.238.peg, HMPREF1433_RS07210, HMPREF1433_RS01365, HMPREF1433_RS01360, 1159061.3.662.peg, 1159061.3.615.peg, 1159061.3.1522_2.peg